One subsystem of AGORA 1.03 Bifidobacterium bifidum BGN4, a genome-scale metabolic model of Bifidobacterium bifidum BGN4: 31 reactions and 1 gene.

- phosphate + Sucrose <=> D-Fructose + D-Glucose 1-phosphate in the cytosol. Glucosyltransferase IV, reversible, encoded by 484020.6.peg.142.
- D-Arabinose 5-phosphate + H2O + Phosphoenolpyruvate <=> 3-Deoxy-D-manno-octulosonate 8-phosphate + phosphate in the cytosol. 3-deoxy-D-manno-octulosonic-acid 8-phosphate synthease, reversible, no gene assigned.
- H2O + 3-Deoxy-D-manno-octulosonate 8-phosphate => 3-Deoxy-D-manno-2-octulosonate + phosphate in the cytosol. 3-deoxy-manno-octulosonate-8-phosphatase (EC 3.1.3.45), no gene assigned.
- CTP + 3-Deoxy-D-manno-2-octulosonate => CMP-3-deoxy-D-manno-octulosonate + Diphosphate in the cytosol. 3-deoxy-manno-octulosonate cytidylyltransferase (EC 2.7.7.38), no gene assigned.
- CMP-3-deoxy-D-manno-octulosonate + KDO-lipid IV(A) <=> CMP + H+ + KDO(2)-lipid IV(A) in the cytosol. 3-deoxy-D-manno-octulosonic acid transferase, no gene assigned.
- Dodecanoyl-ACP (n-C12:0ACP) + KDO(2)-lipid IV(A) => acyl carrier protein + KDO(2)-lipid IV(A) with laurate in the cytosol. Endotoxin Synthesis (lauroyl transferase) (EC 2.3.1.241), no gene assigned.
- KDO(2)-lipid IV(A) with laurate + Myristoyl-ACP (n-C14:0ACP) => acyl carrier protein + KDO(2)-lipid (A) in the cytosol. Endotoxin Synthesis (myristoyl transferase) (EC 2.3.1.243), no gene assigned.
- ADP-L-glycero-D-manno-heptose + KDO(2)-lipid (A) => ADP + H+ + heptosyl-kdo2-lipidA in the cytosol. heptosyltransferase I (LPS core synthesis) (EC 2.4), no gene assigned.
- ADP-L-glycero-D-manno-heptose + heptosyl-kdo2-lipidA => ADP + H+ + heptosyl-heptosyl-kdo2-lipidA in the cytosol. heptosyltransferase II (LPS core synthesis) (EC 2), no gene assigned.
- ATP + heptosyl-heptosyl-kdo2-lipidA => ADP + H+ + phospho-heptosyl-heptosyl-kdo2-lipidA in the cytosol. LPS heptose kinase I (LPS core synthesis), no gene assigned.
- ADP-L-glycero-D-manno-heptose + phospho-heptosyl-heptosyl-kdo2-lipidA => ADP + H+ + heptosyl-phospho-heptosyl-heptosyl-kdo2-lipidA in the cytosol. heptosyltransferase III (LPS core synthesis), no gene assigned.
- ATP + heptosyl-phospho-heptosyl-heptosyl-kdo2-lipidA => ADP + H+ + phospho-heptosyl-phospho-heptosyl-heptosyl-kdo2-lipidA in the cytosol. LPS heptose kinase II (LPS core synthesis), no gene assigned.
- CMP-3-deoxy-D-manno-octulosonate + phospho-heptosyl-phospho-heptosyl-heptosyl-kdo2-lipidA => CMP + H+ + kdo-phospho-heptosyl-phospho-heptosyl-heptosyl-kdo2-lipidA in the cytosol. 3-deoxy-D-manno-octulosonic acid transferase III (LPS core biosynthesis), no gene assigned.
- dTDP-L-rhamnose + kdo-phospho-heptosyl-phospho-heptosyl-heptosyl-kdo2-lipidA => dTDP + H+ + inner core oligosaccharide lipid A (E coli) in the cytosol. rhamnosyltransferase I (LPS core biosynthesis), no gene assigned.
- inner core oligosaccharide lipid A (E coli) + UDPglucose => glucosyl-inner core oligosaccharide lipid A + H+ + UDP in the cytosol. glucosyltransferase I (LPS core synthesis), no gene assigned.
- glucosyl-inner core oligosaccharide lipid A + UDPglucose => galactosyl-glucosyl-inner core oligosaccharide lipid A + H+ + UDP in the cytosol. galactosyltransferase I (LPS core synthesis), no gene assigned.
- galactosyl-glucosyl-inner core oligosaccharide lipid A + UDPglucose => glucosyl-galactosyl-glucosyl-inner core oligosaccharide lipid A + H+ + UDP in the cytosol. glucosyltransferase II (LPS core synthesis), no gene assigned.
- glucosyl-galactosyl-glucosyl-inner core oligosaccharide lipid A + UDPglucose => glucosyl-glucosyl-galactosyl-glucosyl-inner core oligosaccharide lipid A + H+ + UDP in the cytosol. glucosyltransferase III (LPS core synthesis), no gene assigned.
- ADP-L-glycero-D-manno-heptose + glucosyl-glucosyl-galactosyl-glucosyl-inner core oligosaccharide lipid A => ADP + core oligosaccharide lipid A + H+ in the cytosol. heptosyltransferase IV (LPS core synthesis) (EC 2.4.1.56), no gene assigned.
- CMP-3-deoxy-D-manno-octulosonate + 2,3,23-Tetrakis(beta-hydroxymyristoyl)-D-glucosaminyl-1,6-beta-D-glucosamine 1,4-bisphosphate => CMP + H+ + KDO-lipid IV(A) in the cytosol. 3-deoxy-D-manno-octulosonic acid transferase (EC 2.4.99.12), no gene assigned.
- Sedoheptulose 7-phosphate <=> D-Glycero-D-manno-heptose 7-phosphate in the cytosol. sedoheptulose 7-phosphate isomerase (reversible), no gene assigned.
- ATP + D-Glycero-D-manno-heptose 7-phosphate => ADP + D-Glycero-D-manno-heptose 1,7-bisphosphate + H+ in the cytosol. D-glycero-D-manno-heptose 7-phosphate kinase, no gene assigned.
- D-Glycero-D-manno-heptose 1,7-bisphosphate + H2O => D-Glycero-D-manno-heptose 1-phosphate + phosphate in the cytosol. D-glycero-D-manno-heptose 1,7-bisphosphate phosphatase, no gene assigned.
- ATP + D-Glycero-D-manno-heptose 1-phosphate + H+ => ADP-D-glycero-D-manno-heptose + Diphosphate in the cytosol. D-glycero-D-manno-hepose 1-phosphate adenyltransferase (EC 2.7.7.70), no gene assigned.
- ADP-D-glycero-D-manno-heptose => ADP-L-glycero-D-manno-heptose in the cytosol. ADP-D-glycero-D-manno-heptose epimerase (EC 5.1.3.20), no gene assigned.
- dTDP-4-dehydro-6-deoxy-L-mannose(2-) + H+ + NADPH <=> dTDP-L-rhamnose + NADP+ in the cytosol. dTDP-4-dehydrorhamnose reductase, reversible, no gene assigned.
- H2O + UDP-3-O-(3-hydroxytetradecanoyl)-N-acetylglucosamine => acetate + UDP-3-O-(3-hydroxytetradecanoyl)-D-glucosamine in the cytosol. UDP-3-O-acetylglucosamine deacetylase (EC 3.5.1.108), no gene assigned.
- (R)-3-Hydroxytetradecanoyl-[acyl-carrier protein] + UDP-3-O-(3-hydroxytetradecanoyl)-D-glucosamine => acyl carrier protein + H+ + UDP-2,3-bis(3-hydroxytetradecanoyl)glucosamine in the cytosol. UDP-3-O-(3-hydroxymyristoyl)glucosamine acyltransferase (EC 2.3.1.191), no gene assigned.
- 2,3-Bis(3-hydroxytetradecanoyl)-beta-D-glucosaminyl 1-phosphate + UDP-2,3-bis(3-hydroxytetradecanoyl)glucosamine => H+ + Lipid A Disaccharide + UDP in the cytosol. Lipid A disaccaride synthase (EC 2.4.1.182), no gene assigned.
- ATP + Lipid A Disaccharide => ADP + H+ + 2,3,23-Tetrakis(beta-hydroxymyristoyl)-D-glucosaminyl-1,6-beta-D-glucosamine 1,4-bisphosphate in the cytosol. Tetraacyldisaccharide 4kinase (EC 2.7.1.130), no gene assigned.
- H2O + UDP-2,3-bis(3-hydroxytetradecanoyl)glucosamine => 2 H+ + 2,3-Bis(3-hydroxytetradecanoyl)-beta-D-glucosaminyl 1-phosphate + UMP in the cytosol. UDP-sugar hydrolase (EC 3.6.1.54), no gene assigned.

Subsystem: Lipopolysaccharide biosynthesis